A KEGG organism pathway
Organism: Arthrobacter sp. Hiyo8 (Prokaryotes > Bacteria > Actinomycetota > Arthrobacter)
Derived from the reference map by orthology, which does not show that the pathway is active here.

[Genes]
* AHiyo8_58330: ribonuclease 3 [K03685; EC 3.1.26.3]
* AHiyo8_60060: oligoribonuclease [K13288; EC 3.1.-.-]

Name of this pathway: Ribosome biogenesis in eukaryotes - Arthrobacter sp. Hiyo8
KEGG pathway arh03008
Class: Genetic Information Processing > Translation
